One subsystem of AGORA2 Veillonella parvula Te3 DSM 2008, a genome-scale metabolic model of Veillonella parvula Te3 DSM 2008, version 2.01: 4 reactions and 4 genes.

- D-ribulose 5-phosphate(2-) <=> D-Arabinose 5-phosphate in the cytosol. arabinose-5-phosphate isomerase (EC 5.3.1.13), encoded by 479436.15.peg.541. MetaNetX MNXR300.
- L-arabinitol + NADP+ <=> L-arabinose + H+ + NADPH in the cytosol. L-arabinitol:NADP oxidoreductase (EC 1.1.1.21), encoded by 479436.15.peg.1630. MetaNetX MNXR757.
- L-Ribulose 5-phosphate <=> L-Xylulose 5-phosphate in the cytosol. L-ribulose-5-phosphate 3-epimerase (EC 5.1.3.22, 5.-.-.-), encoded by 479436.6.834_38.peg. MetaNetX MNXR5347.
- H2O + 2 NAD+ + UDPglucose <=> 3 H+ + 2 NADH + UDP-D-glucuronate in the cytosol. UDPglucoseNAD+ oxidoreductase (EC 1.1.1.22), encoded by 479436.15.peg.680. MetaNetX MNXR70030.

Subsystem: Pentose and glucuronate interconversions